Arginine and proline metabolism in Haemophilus influenzae (strain R2846 / 12)
Subsystem of Path2Models BMID000000142632, a genome-scale metabolic model of Haemophilus influenzae (strain R2846 / 12). It holds 20 reactions and 14 genes.
The model assigns no subsystems; reactions are grouped by the KEGG pathway of their KEGG reaction, so a group may be only a fragment of its pathway. Arrows are two-way because the pipeline did not curate directions.

reaction | equation | compartment | EC | gene rule | PMID
MNXR5297_i: Urea amidohydrolase | 2 H(+) + urea + H2O ⇌ CO(2) + 2 NH4(+) | intracellular | 3.5.1.5 | R2846_0044 or R2846_0045 or R2846_0046 | -
MNXR1064_i: ATP:carbamate phosphotransferase | 2 H(+) + carbamoyl phosphate(2-) + ADP ⇌ CO(2) + NH4(+) + ATP | intracellular | 2.7.2.2 | R2846_1738 | -
MNXR6370_i: Carbon-dioxide:ammonia ligase (ADP-forming,carbamate-phosphorylating) | 3 H(+) + carbamoyl phosphate(2-) + 2 ADP + phosphate ⇌ CO(2) + NH4(+) + H2O + 2 ATP | intracellular | 6.3.4.16 | R2846_1738 | -
MNXR33333_i: L-Glutamate:NADP+ oxidoreductase (deaminating) | H2O + NADP(+) + L-glutamate ⇌ H(+) + NH4(+) + 2-oxoglutarate + NADPH | intracellular | 1.4.1.13, 1.4.1.2, 1.4.1.3, 1.4.1.4 | R2846_0449 | -
MNXR32818_i: L-glutamate:NAD+ oxidoreductase (deaminating) | H2O + NAD(+) + L-glutamate ⇌ H(+) + NADH(2-) + NH4(+) + 2-oxoglutarate | intracellular | 1.4.1.2, 1.4.1.3, 1.4.1.4 | R2846_0449 | -
MNXR4062_i: L-Proline:NAD+ 5-oxidoreductase | H(+) + H(+) + NADH(2-) + (S)-1-pyrroline-5-carboxylate ⇌ L-proline + NAD(+) | intracellular | 1.5.1.2, 1.5.99.8 | R2846_0272 | -
MNXR3011_i: trans-4-Hydroxy-L-proline:NAD+ 5-oxidoreductase | H(+) + H(+) + NADH(2-) + 1-pyrroline-3-hydroxy-5-carboxylate ⇌ NAD(+) + trans-4-hydroxy-L-proline zwitterion | intracellular | 1.5.1.12, 1.5.1.2 | R2846_0272 | -
MNXR3012_i: trans-4-Hydroxy-L-proline:NADP+ 5-oxidoreductase | H(+) + H(+) + NADPH + 1-pyrroline-3-hydroxy-5-carboxylate ⇌ NADP(+) + trans-4-hydroxy-L-proline zwitterion | intracellular | 1.5.1.12, 1.5.1.2 | R2846_0272 | -
MNXR59472_i: trans-4-Hydroxy-L-proline:(acceptor) oxidoreductase | H(+) + FADH2 + 1-pyrroline-3-hydroxy-5-carboxylate ⇌ trans-4-hydroxy-L-proline zwitterion + FAD | intracellular | 1.5.-.-, 1.5.1.12, 1.5.99.8 | R2846_0272 | -
MNXR55820_i: L-Proline:NADP+ 5-oxidoreductase | 2 H(+) + (S)-1-pyrroline-5-carboxylate + NADPH ⇌ L-proline + NADP(+) | intracellular | 1.5.1.2 | R2846_0272 | -
MNXR2454_i: L-glutamate-5-semialdehyde:NADP+ 5-oxidoreductase (phosphorylating) | H(+) + L-gamma-glutamyl phosphate(2-) + NADPH ⇌ L-glutamic 5-semialdehyde zwitterion + NADP(+) + phosphate | intracellular | 1.2.1.41 | R2846_0765 | -
MNXR56693_i: L-proline:(acceptor) oxidoreductase | H(+) + AH2 + (S)-1-pyrroline-5-carboxylate ⇌ L-proline + an oxidized electron acceptor | intracellular | 1.5.99.8 | R2846_0272 | -
MNXR32767_i: L-Glutamate:ammonia ligase (ADP-forming) | H(+) + L-glutamine zwitterion + ADP + phosphate ⇌ NH4(+) + ATP + L-glutamate | intracellular | 6.3.1.2 | R2846_1452 | -
MNXR32778_i: ATP:L-glutamate 5-phosphotransferase | ATP + L-glutamate ⇌ L-gamma-glutamyl phosphate(2-) + ADP | intracellular | 2.7.2.11 | R2846_1416 | -
MNXR32746_i: L-Glutamine amidohydrolase | H2O + L-glutamine zwitterion ⇌ NH4(+) + L-glutamate | intracellular | 1.4.1.13, 1.4.7.1, 3.5.1.2, 3.5.1.38, 4.3.3.6, 6.3.5.4, 6.3.5.5 | R2846_1452 | -
MNXR2613_i: R07415 | gamma-L-glutamylputrescinium(1+) + H2O + dioxygen ⇌ gamma-glutamyl-gamma-aminobutyraldehyde + NH4(+) + hydrogen peroxide | intracellular | 1.4.3.- | R2846_0084 | -
MNXR782_i: 2-(Nomega-L-arginino)succinate arginine-lyase (fumarate-forming) | L-argininium(1+) + fumarate(2-) ⇌ (N(omega)-L-arginino)succinate(1-) | intracellular | 4.3.2.1 | R2846_1516 | -
MNXR783_i: L-Citrulline:L-aspartate ligase (AMP-forming) | H(+) + diphosphate(3-) + AMP + (N(omega)-L-arginino)succinate(1-) ⇌ L-citrulline zwitterion + ATP + L-aspartate(1-) | intracellular | 6.3.4.5 | R2846_0667 | -
MNXR3940_i: Carbamoyl-phosphate:L-ornithine carbamoyltransferase | H(+) + L-citrulline zwitterion + phosphate ⇌ L-ornithinium(1+) + carbamoyl phosphate(2-) | intracellular | 2.1.3.3 | R2846_1737 | -
MNXR56317_i: D-4-Hydroxy-2-oxoglutarate glyoxylate-lyase | pyruvate + glyoxylate ⇌ D-4-hydroxy-2-oxoglutarate | intracellular | 4.1.1.3, 4.1.2.14, 4.1.3.16 | R2846_0599 | -

Genes: R2846_0044, R2846_0045, R2846_0046, R2846_1738, R2846_0667, R2846_1516, R2846_0449, R2846_1452, R2846_1737, R2846_0272, R2846_0599, R2846_1416, R2846_0765, R2846_0084